Citric Acid Cycle in an organism or community that the file does not name
Subsystem of ModelinRefCondition_gmp (SystemsBioinformatics/cbmpy), a genome-scale metabolic model of an organism or community that the file does not name. It holds 7 reactions.
The model file names no subsystems; reactions are grouped by the subsystem or pathway that their identifiers have in BiGG, VMH, KEGG or MetaCyc, so a group may be only a fragment of its pathway.

- Nicotinamide adenine dinucleotide phosphate + Isocitrate -> CO2 + Nicotinamide adenine dinucleotide phosphate - reduced + 2-Oxoglutarate in the cytosol. isocitrate dehydrogenase (NADP), no gene assigned.
- 2-Oxoglutarate + H+ -> CO2 + Succinic semialdehyde in the cytosol. 2 oxoglutarate decarboxylase (EC 4.1.1.71), no gene assigned.
- Succinate [cytosol] + Flavin adenine dinucleotide oxidized [cytosol] <-> FADH2 [extracellular space] + Fumarate [cytosol]. Succinate dehydrogenase (EC 1.3.5.1), no gene assigned.
- H2O + Fumarate <-> L-Malate in the cytosol. fumarase (EC 4.2.1.2), no gene assigned.
- Nicotinamide adenine dinucleotide + L-Malate <-> H+ + Nicotinamide adenine dinucleotide - reduced + Oxaloacetate in the cytosol. malate dehydrogenase (EC 1.1.1.299, 1.1.1.37), no gene assigned.
- H2O + Acetyl-CoA + Oxaloacetate -> H+ + Coenzyme A + Citrate in the cytosol. citrate synthase (EC 2.3.3.1, 2.3.3.16, 2.3.3.3), no gene assigned.
- ATP + Coenzyme A + Succinate <-> ADP + Phosphate + Succinyl-CoA in the cytosol. succinyl-CoA synthetase (ADP-forming) (EC 6.2.1.5), no gene assigned.